Reactions with no subsystem in Homo sapiens (part 2 of 6)
Subsystem of Generic genome-scale metabolic model of Homo sapiens (WalhoutLab/eFPA), a genome-scale metabolic model of Homo sapiens. It holds 1660 reactions and 1 gene.

- -> 0.0710884 apelin-(1-12) [extracellular] + Side Nutrient in Blood Serum. UPKm01347s[s], encoded by NA.
- -> 0.325207 Cis,Cis-11,14-Eicosadienoic Acid [extracellular] + Side Nutrient in Blood Serum. UPKeidi1114ac_s[s], encoded by NA.
- -> 0.317025 15-deoxy-prostaglandin J2 [extracellular] + Side Nutrient in Blood Serum. UPKm00385s[s], encoded by NA.
- -> 1.22762 nitryl-chloride [extracellular] + Side Nutrient in Blood Serum. UPKm02591s[s], encoded by NA.
- -> 0.514791 N-methylsalsolinol [extracellular] + Side Nutrient in Blood Serum. UPKm02603s[s], encoded by NA.
- -> 0.632202 isovalerylglycine [extracellular] + Side Nutrient in Blood Serum. UPKm02190s[s], encoded by NA.
- -> 0.69372 isobutyrylglycine [extracellular] + Side Nutrient in Blood Serum. UPKm02181s[s], encoded by NA.
- -> 0.632202 2-methylbutyrylglycine [extracellular] + Side Nutrient in Blood Serum. UPKm00664s[s], encoded by NA.
- -> 0.218106 5-S-glutathionyl-dopamine [extracellular] + Side Nutrient in Blood Serum. UPKm01138s[s], encoded by NA.
- -> 0.199404 5-S-glutathionyl-L-dopa [extracellular] + Side Nutrient in Blood Serum. UPKm01139s[s], encoded by NA.
- -> 0.298954 21-hydroxyallopregnanolone [extracellular] + Side Nutrient in Blood Serum. UPKm00604s[s], encoded by NA.
- -> 0.299897 15-deoxy-PGD2 [extracellular] + Side Nutrient in Blood Serum. UPKm00384s[s], encoded by NA.
- -> 0.564325 1,2-dehydrosalsolinol [extracellular] + Side Nutrient in Blood Serum. UPKm00231s[s], encoded by NA.
- -> 1.61277 peroxynitrite [extracellular] + Side Nutrient in Blood Serum. UPKm02714s[s], encoded by NA.
- -> 0.0851488 kinetensin [extracellular] + Side Nutrient in Blood Serum. UPKm02318s[s], encoded by NA.
- -> 0.278203 kinetensin 1-3 [extracellular] + Side Nutrient in Blood Serum. UPKm02314s[s], encoded by NA.
- -> 0.1094 kinetensin 1-7 [extracellular] + Side Nutrient in Blood Serum. UPKm02315s[s], encoded by NA.
- -> 0.094228 kinetensin 1-8 [extracellular] + Side Nutrient in Blood Serum. UPKm02316s[s], encoded by NA.
- -> 0.138923 kinetensin 4-8 [extracellular] + Side Nutrient in Blood Serum. UPKm02317s[s], encoded by NA.
- -> 0.161868 neuromedin N [extracellular] + Side Nutrient in Blood Serum. UPKm02570s[s], encoded by NA.
- -> 0.198166 neuromedin N(1-4) [extracellular] + Side Nutrient in Blood Serum. UPKm02569s[s], encoded by NA.
- -> 0.220524 alpha-CEHC-glucuronide [extracellular] + Side Nutrient in Blood Serum. UPKm01321s[s], encoded by NA.
- -> 0.227563 gamma-CEHC-glucuronide [extracellular] + Side Nutrient in Blood Serum. UPKm01924s[s], encoded by NA.
- -> 0.205549 N-acetyl-seryl-aspartyl-lysyl-proline [extracellular] + Side Nutrient in Blood Serum. UPKm02551s[s], encoded by NA.
- -> 0.384314 N-acetyl-seryl-aspartate [extracellular] + Side Nutrient in Blood Serum. UPKm02550s[s], encoded by NA.
- -> 0.409309 lysyl-proline [extracellular] + Side Nutrient in Blood Serum. UPKm02429s[s], encoded by NA.
- -> 0.270634 androsterone sulfate [extracellular] + Side Nutrient in Blood Serum. UPKm01337s[s], encoded by NA.
- -> 0.522931 5-methoxytryptophol [extracellular] + Side Nutrient in Blood Serum. UPKm01113s[s], encoded by NA.
- -> 0.284525 5,12,20-TriHETE [extracellular] + Side Nutrient in Blood Serum. UPKm01047s[s], encoded by NA.
- -> 0.315012 15(R)-HEPE [extracellular] + Side Nutrient in Blood Serum. UPKm00373s[s], encoded by NA.
- -> 0.315012 15(S)-HEPE [extracellular] + Side Nutrient in Blood Serum. UPKm00376s[s], encoded by NA.
- -> 0.299897 leukotriene B5 [extracellular] + Side Nutrient in Blood Serum. UPKm02365s[s], encoded by NA.
- -> 0.315012 5(S)-HEPE [extracellular] + Side Nutrient in Blood Serum. UPKm01039s[s], encoded by NA.
- -> 0.315012 (18R)-HEPE [extracellular] + Side Nutrient in Blood Serum. UPKm00028s[s], encoded by NA.
- -> 0.298095 5,15-DiHETE [extracellular] + Side Nutrient in Blood Serum. UPKm01050s[s], encoded by NA.
- -> 0.298095 14,15-DiHETE [extracellular] + Side Nutrient in Blood Serum. UPKm00365s[s], encoded by NA.
- -> 0.00209859 antichymotrypsin [extracellular] + Side Nutrient in Blood Serum. UPKm01343s[s], encoded by NA.
- -> 0.00213965 antitrypsin [extracellular] + Side Nutrient in Blood Serum. UPKm01345s[s], encoded by NA.
- -> 0.00324909 apoA1 [extracellular] + Side Nutrient in Blood Serum. UPKm01350s[s], encoded by NA.
- -> 0.000194048 apoB100 [extracellular] + Side Nutrient in Blood Serum. UPKm01351s[s], encoded by NA.
- -> 0.0107159 apoC1 [extracellular] + Side Nutrient in Blood Serum. UPKm01353s[s], encoded by NA.
- -> 0.00886219 apoC2 [extracellular] + Side Nutrient in Blood Serum. UPKm01354s[s], encoded by NA.
- -> 0.00921461 apoC3 [extracellular] + Side Nutrient in Blood Serum. UPKm01355s[s], encoded by NA.
- -> 0.00276593 apoE [extracellular] + Side Nutrient in Blood Serum. UPKm01359s[s], encoded by NA.
- -> 0.292141 isomaltose [extracellular] + Side Nutrient in Blood Serum. UPKm02185s[s], encoded by NA.
- -> 0.584501 cis-aconitate [extracellular] + Side Nutrient in Blood Serum. UPKm01580s[s], encoded by NA.
- -> 0.653107 2,5-dihydroxybenzoate [extracellular] + Side Nutrient in Blood Serum. UPKm00576s[s], encoded by NA.
- -> 0.235624 chitobiose [extracellular] + Side Nutrient in Blood Serum. UPKm01439s[s], encoded by NA.
- -> 0.861524 methylmalonate [extracellular] + Side Nutrient in Blood Serum. UPKm02479s[s], encoded by NA.
- -> 0.884205 L-3-cyanoalanine [extracellular] + Side Nutrient in Blood Serum. UPKm02326s[s], encoded by NA.
- -> 0.561351 3-keto-beta-D-galactose [extracellular] + Side Nutrient in Blood Serum. UPKm00810s[s], encoded by NA.
- -> 0.237946 lactose-6-phosphate [extracellular] + Side Nutrient in Blood Serum. UPKm02333s[s], encoded by NA.
- -> 0.293872 3-ketolactose [extracellular] + Side Nutrient in Blood Serum. UPKm00812s[s], encoded by NA.
- -> 0.412862 gamma-glutamyl-beta-cyanoalanine [extracellular] + Side Nutrient in Blood Serum. UPKm01926s[s], encoded by NA.
- -> 0.120665 uroporphyrinogen I [extracellular] + Side Nutrient in Blood Serum. UPKm03127s[s], encoded by NA.
- -> 0.152268 coproporphyrinogen I [extracellular] + Side Nutrient in Blood Serum. UPKm01605s[s], encoded by NA.
- -> 0.501984 gamma-glutamyl-3-aminopropiononitrile [extracellular] + Side Nutrient in Blood Serum. UPKm01925s[s], encoded by NA.
- -> 0.000336773 fibrinogen [extracellular] + Side Nutrient in Blood Serum. UPKm01827s[s], encoded by NA.
- -> 0.00221212 haptoglobin [extracellular] + Side Nutrient in Blood Serum. UPKm02044s[s], encoded by NA.
- -> 0.00110413 plasminogen [extracellular] + Side Nutrient in Blood Serum. UPKm02753s[s], encoded by NA.
- -> 0.00142781 prothrombin [extracellular] + Side Nutrient in Blood Serum. UPKm02802s[s], encoded by NA.
- -> 0.00129786 m00186s[s] [extracellular] + Side Nutrient in Blood Serum. UPKm00186s[s], encoded by NA.
- -> 0.159981 cholesterol-ester-palm [extracellular] + Side Nutrient in Blood Serum. UPKm01504s[s], encoded by NA.
- -> 0.127481 bile-PC pool [extracellular] + Side Nutrient in Blood Serum. UPKm01395s[s], encoded by NA.
- -> 0.900414 Gm4-Pool [extracellular] + Side Nutrient in Blood Serum. UPKHC02154_s[s], encoded by NA.
- -> 0.0724202 GM2 [extracellular] + Side Nutrient in Blood Serum. UPKm02011s[s], encoded by NA.
- -> 0.06481 GM1 [extracellular] + Side Nutrient in Blood Serum. UPKm02008s[s], encoded by NA.
- -> 0.270652 thromboxane B2 [extracellular] + Side Nutrient in Blood Serum. UPKm02995s[s], encoded by NA.
- -> 0.153615 reverse triiodthyronine [extracellular] + Side Nutrient in Blood Serum. UPKm02839s[s], encoded by NA.
- -> 0.266261 lithocholate [extracellular] + Side Nutrient in Blood Serum. UPKm02402s[s], encoded by NA.
- -> 0.207166 taurolithocholate [extracellular] + Side Nutrient in Blood Serum. UPKm02965s[s], encoded by NA.
- -> 0.231148 glycolithocholate [extracellular] + Side Nutrient in Blood Serum. UPKm02000s[s], encoded by NA.
- -> 0.255381 ursodeoxycholate [extracellular] + Side Nutrient in Blood Serum. UPKm03129s[s], encoded by NA.
- -> 0.200115 tauroursodeoxycholate [extracellular] + Side Nutrient in Blood Serum. UPKm02966s[s], encoded by NA.
- -> 0.222405 glycoursodeoxycholate [extracellular] + Side Nutrient in Blood Serum. UPKm02004s[s], encoded by NA.
- -> 0.195435 sulfoglycolithocholate [extracellular] + Side Nutrient in Blood Serum. UPKm02951s[s], encoded by NA.
- -> 0.178012 sulfotaurolithocholate [extracellular] + Side Nutrient in Blood Serum. UPKm02952s[s], encoded by NA.
- -> 0.900414 glutathionyl-leukotriene C4 [extracellular] + Side Nutrient in Blood Serum. UPKm01980s[s], encoded by NA.
- -> 0.212132 S-glutathionyl-2-4-dinitrobenzene [extracellular] + Side Nutrient in Blood Serum. UPKm02900s[s], encoded by NA.
- -> 0.169366 S-glutathionyl-ethacrynic acid [extracellular] + Side Nutrient in Blood Serum. UPKm02901s[s], encoded by NA.
- -> 0.298095 prostaglandin A1 [extracellular] + Side Nutrient in Blood Serum. UPKm02776s[s], encoded by NA.
- -> 0.299897 prostaglandin A2 [extracellular] + Side Nutrient in Blood Serum. UPKm02777s[s], encoded by NA.
- -> 0.298095 prostaglandin B1 [extracellular] + Side Nutrient in Blood Serum. UPKm02778s[s], encoded by NA.
- -> 0.299897 prostaglandin B2 [extracellular] + Side Nutrient in Blood Serum. UPKm02779s[s], encoded by NA.
- -> 0.298095 prostaglandin C1 [extracellular] + Side Nutrient in Blood Serum. UPKm02780s[s], encoded by NA.
- -> 0.299897 prostaglandin C2 [extracellular] + Side Nutrient in Blood Serum. UPKm02781s[s], encoded by NA.
- -> 0.282902 prostaglandin D1 [extracellular] + Side Nutrient in Blood Serum. UPKm02782s[s], encoded by NA.
- -> 0.286166 prostaglandin D3 [extracellular] + Side Nutrient in Blood Serum. UPKm02784s[s], encoded by NA.
- -> 0.286166 prostaglandin E3 [extracellular] + Side Nutrient in Blood Serum. UPKm02787s[s], encoded by NA.
- -> 0.281298 prostaglandin F1alpha [extracellular] + Side Nutrient in Blood Serum. UPKm02788s[s], encoded by NA.
- -> 0.282902 prostaglandin F2beta [extracellular] + Side Nutrient in Blood Serum. UPKm02790s[s], encoded by NA.
- -> 0.272137 prostaglandin G2 [extracellular] + Side Nutrient in Blood Serum. UPKm02792s[s], encoded by NA.
- -> 0.212482 sulfochenodeoxycholate [extracellular] + Side Nutrient in Blood Serum. UPKm02950s[s], encoded by NA.
- -> 0.624416 L-2-aminoadipate [extracellular] + Side Nutrient in Blood Serum. UPKm02322s[s], encoded by NA.
- -> 0.594706 L-cysteate [extracellular] + Side Nutrient in Blood Serum. UPKm02350s[s], encoded by NA.
- -> 0.372636 L-Homocystine [extracellular] + Side Nutrient in Blood Serum. UPKLhcystin_s[s], encoded by NA.
- -> 0.480268 kynurenine [extracellular] + Side Nutrient in Blood Serum. UPKm02319s[s], encoded by NA.
- -> 0.77424 L-pipecolate [extracellular] + Side Nutrient in Blood Serum. UPKm02413s[s], encoded by NA.
- -> 0.373927 (10Z)-heptadecenoic acid [extracellular] + Side Nutrient in Blood Serum. UPKm00003s[s], encoded by NA.
- -> 0.325207 (11Z,14Z)-eicosadienoic acid [extracellular] + Side Nutrient in Blood Serum. UPKm00008s[s], encoded by NA.
- -> 0.327353 (11Z,14Z,17Z)-eicosatrienoic acid [extracellular] + Side Nutrient in Blood Serum. UPKm00010s[s], encoded by NA.
- -> 0.323089 (13Z)-eicosenoic acid [extracellular] + Side Nutrient in Blood Serum. UPKm00017s[s], encoded by NA.
- -> 0.355292 (13Z)-octadecenoic acid [extracellular] + Side Nutrient in Blood Serum. UPKm00019s[s], encoded by NA.
- -> 0.298018 (13Z,16Z)-docosadienoic acid [extracellular] + Side Nutrient in Blood Serum. UPKm00021s[s], encoded by NA.
- -> 0.355292 (7Z)-octadecenoic acid [extracellular] + Side Nutrient in Blood Serum. UPKm00115s[s], encoded by NA.
- -> 0.443752 (7Z)-tetradecenoic acid [extracellular] + Side Nutrient in Blood Serum. UPKm00117s[s], encoded by NA.
- -> 0.161473 1,2-diacylglycerol-chylomicron pool [extracellular] + Side Nutrient in Blood Serum. UPKm00234s[s], encoded by NA.
- -> 0.161473 1,2-diacylglycerol-VLDL pool [extracellular] + Side Nutrient in Blood Serum. UPKm00241s[s], encoded by NA.
- -> 0.301642 10,13,16,19-docosatetraenoic acid [extracellular] + Side Nutrient in Blood Serum. UPKm00260s[s], encoded by NA.
- -> 0.299819 10,13,16-docosatriynoic acid [extracellular] + Side Nutrient in Blood Serum. UPKm00265s[s], encoded by NA.
- -> 0.278108 12,15,18,21-tetracosatetraenoic acid [extracellular] + Side Nutrient in Blood Serum. UPKm00315s[s], encoded by NA.
- -> 0.299819 13,16,19-docosatrienoic acid [extracellular] + Side Nutrient in Blood Serum. UPKm00341s[s], encoded by NA.
- -> 0.281138 1-acylglycerol-chylomicron pool [extracellular] + Side Nutrient in Blood Serum. UPKm00503s[s], encoded by NA.
- -> 0.281138 1-acylglycerol-VLDL pool [extracellular] + Side Nutrient in Blood Serum. UPKm00510s[s], encoded by NA.
- -> 0.394625 7-palmitoleic acid [extracellular] + Side Nutrient in Blood Serum. UPKm01197s[s], encoded by NA.
- -> 0.325207 8,11-eicosadienoic acid [extracellular] + Side Nutrient in Blood Serum. UPKm01207s[s], encoded by NA.
- -> 0.323089 9-eicosenoic acid [extracellular] + Side Nutrient in Blood Serum. UPKm01235s[s], encoded by NA.
- -> 0.373927 9-heptadecylenic acid [extracellular] + Side Nutrient in Blood Serum. UPKm01238s[s], encoded by NA.
- -> 0.00190614 activation-ppara [extracellular] + Side Nutrient in Blood Serum. UPKm01268s[s], encoded by NA.
- -> 0.396285 cimetidine [extracellular] + Side Nutrient in Blood Serum. UPKm01571s[s], encoded by NA.
- -> 0.296238 cis-cetoleic acid [extracellular] + Side Nutrient in Blood Serum. UPKm01582s[s], encoded by NA.
- -> 0.355091 fatty acid-chylomicron pool [extracellular] + Side Nutrient in Blood Serum. UPKm01807s[s], encoded by NA.
- -> 0.355091 fatty acid-uptake pool [extracellular] + Side Nutrient in Blood Serum. UPKm01819s[s], encoded by NA.
- -> 0.355091 fatty acid-VLDL pool [extracellular] + Side Nutrient in Blood Serum. UPKm01820s[s], encoded by NA.
- -> 1.69288 guanidine [extracellular] + Side Nutrient in Blood Serum. UPKm02035s[s], encoded by NA.
- -> 0.307167 henicosanoic acid [extracellular] + Side Nutrient in Blood Serum. UPKm02053s[s], encoded by NA.
- -> 14.4071 Li+ [extracellular] + Side Nutrient in Blood Serum. UPKm02382s[s], encoded by NA.
- -> 0.0867294 maltoheptaose [extracellular] + Side Nutrient in Blood Serum. UPKm02446s[s], encoded by NA.
- -> 0.100921 maltohexaose [extracellular] + Side Nutrient in Blood Serum. UPKm02447s[s], encoded by NA.
- -> 0.120667 maltopentaose [extracellular] + Side Nutrient in Blood Serum. UPKm02449s[s], encoded by NA.
- -> 0.150018 maltotetraose [extracellular] + Side Nutrient in Blood Serum. UPKm02451s[s], encoded by NA.
- -> 0.327353 mead acid [extracellular] + Side Nutrient in Blood Serum. UPKm02457s[s], encoded by NA.
- -> 0.774203 metformin [extracellular] + Side Nutrient in Blood Serum. UPKm02467s[s], encoded by NA.
- -> 0.336133 nonadecylic acid [extracellular] + Side Nutrient in Blood Serum. UPKm02613s[s], encoded by NA.
- -> 0.443752 physeteric acid [extracellular] + Side Nutrient in Blood Serum. UPKm02745s[s], encoded by NA.
- -> 0.307285 quinidine [extracellular] + Side Nutrient in Blood Serum. UPKm02821s[s], encoded by NA.
- -> 0.190523 retinyl palmitate [extracellular] + Side Nutrient in Blood Serum. UPKm02837s[s], encoded by NA.
- -> 0.113263 TAG-chylomicron pool [extracellular] + Side Nutrient in Blood Serum. UPKm02956s[s], encoded by NA.
- -> 0.282798 tricosanoic acid [extracellular] + Side Nutrient in Blood Serum. UPKm03045s[s], encoded by NA.
- -> 0.468735 tridecylic acid [extracellular] + Side Nutrient in Blood Serum. UPKm03051s[s], encoded by NA.
- -> 0.254017 ximenic acid [extracellular] + Side Nutrient in Blood Serum. UPKm03153s[s], encoded by NA.
- -> 0.528259 N1-acetylspermidine [extracellular] + Side Nutrient in Blood Serum. UPKm02503s[s], encoded by NA.
- -> 0.577616 N-acetyl-L-aspartate [extracellular] + Side Nutrient in Blood Serum. UPKm02532s[s], encoded by NA.
- -> 0.612922 4-coumarate [extracellular] + Side Nutrient in Blood Serum. UPKm00981s[s], encoded by NA.
- -> 1.34948 aminoacetone [extracellular] + Side Nutrient in Blood Serum. UPKm01332s[s], encoded by NA.
- -> 0.657258 D-Arabitol [extracellular] + Side Nutrient in Blood Serum. UPKabt_D_s[s], encoded by NA.
- -> 0.452059 N-acetylgalactosamine [extracellular] + Side Nutrient in Blood Serum. UPKm02525s[s], encoded by NA.
- -> 0.534324 N-acetyl-L-glutamate [extracellular] + Side Nutrient in Blood Serum. UPKm02536s[s], encoded by NA.
- -> 0.861352 Acetyl-Glycine [extracellular] + Side Nutrient in Blood Serum. UPKacgly_s[s], encoded by NA.
- -> 0.624416 Acetylhomoserine [extracellular] + Side Nutrient in Blood Serum. UPKachom_L_s[s], encoded by NA.
- -> 0.580706 Acetyl Isoleucine (Chemspider Id: 9964364) [extracellular] + Side Nutrient in Blood Serum. UPKacile_L_s[s], encoded by NA.
- -> 0.580706 N-Acetylleucine [extracellular] + Side Nutrient in Blood Serum. UPKacleu_L_s[s], encoded by NA.
- -> 0.531274 Acetyl-L-Lysine [extracellular] + Side Nutrient in Blood Serum. UPKaclys_s[s], encoded by NA.
- -> 0.661529 acetaminophen/paracetamol [extracellular] + Side Nutrient in Blood Serum. UPKacmp_s[s], encoded by NA.
- -> 0.306482 Acetaminophen glucuronide [extracellular] + Side Nutrient in Blood Serum. UPKacmpglu_s[s], encoded by NA.
- -> 0.203459 acetaminophen-glutathione-conjugate [extracellular] + Side Nutrient in Blood Serum. UPKacmpglut_s[s], encoded by NA.
- -> 0.324396 N-acetylneuraminate [extracellular] + Side Nutrient in Blood Serum. UPKm02543s[s], encoded by NA.
- -> 0.574053 N-acetylornithine [extracellular] + Side Nutrient in Blood Serum. UPKm02546s[s], encoded by NA.
- -> 0.492033 O-acetylcarnitine [extracellular] + Side Nutrient in Blood Serum. UPKm02634s[s], encoded by NA.
- -> 0.624416 Acetyl-Threonine [extracellular] + Side Nutrient in Blood Serum. UPKacthr_L_s[s], encoded by NA.
- -> 0.450003 N-Acetyl-Tyrosine [extracellular] + Side Nutrient in Blood Serum. UPKactyr_s[s], encoded by NA.
- -> 0.693832 Adipic Acid [extracellular] + Side Nutrient in Blood Serum. UPKadpac_s[s], encoded by NA.
- -> 0.063307 cobamide-coenzyme [extracellular] + Side Nutrient in Blood Serum. UPKm01600s[s], encoded by NA.
- -> 0.624506 2-Hydroxyadipic Acid [extracellular] + Side Nutrient in Blood Serum. UPKadpoh_s[s], encoded by NA.
- -> 0.301642 adrenic acid [extracellular] + Side Nutrient in Blood Serum. UPKm01291s[s], encoded by NA.
- -> 0.260135 SAH [extracellular] + Side Nutrient in Blood Serum. UPKm02871s[s], encoded by NA.
- -> 0.203607 6-[(1S,2R)-1,2-dihydroxy-3-triphosphooxypropyl]-7,8-dihydropterin [extracellular] + Side Nutrient in Blood Serum. UPKm01155s[s], encoded by NA.
- -> 0.297444 AICAR [extracellular] + Side Nutrient in Blood Serum. UPKm01304s[s], encoded by NA.
- -> 0.624325 D-Alanyl-D-Alanine [extracellular] + Side Nutrient in Blood Serum. UPKalaala_s[s], encoded by NA.
- -> 0.286177 Alanyl-Arginyl-Cysteine [extracellular] + Side Nutrient in Blood Serum. UPKalaargcys_s[s], encoded by NA.
- -> 0.329661 Alanyl-Arginyl-Glycine [extracellular] + Side Nutrient in Blood Serum. UPKalaarggly_s[s], encoded by NA.
- -> 0.316098 Alanyl-Asparaginyl-Leucine [extracellular] + Side Nutrient in Blood Serum. UPKalaasnleu_s[s], encoded by NA.
- -> 0.363203 Alanyl-Glycyl-Lysine [extracellular] + Side Nutrient in Blood Serum. UPKalaglylys_s[s], encoded by NA.
- -> 0.336345 Alanyl-Histidyl-Alanine [extracellular] + Side Nutrient in Blood Serum. UPKalahisala_s[s], encoded by NA.
- -> 0.313105 Alanyl-Lysine-Threonine [extracellular] + Side Nutrient in Blood Serum. UPKalalysthr_s[s], encoded by NA.
- -> 0.734683 allopurinol [extracellular] + Side Nutrient in Blood Serum. UPKallop_s[s], encoded by NA.
- -> 0.632444 allantoin [extracellular] + Side Nutrient in Blood Serum. UPKm01313s[s], encoded by NA.
- -> 0.080996 AM19 (cyclosporine) [extracellular] + Side Nutrient in Blood Serum. UPKam19cs_s[s], encoded by NA.
- -> 0.0821302 AM1A4N (cyclosporine) [extracellular] + Side Nutrient in Blood Serum. UPKam1a4ncs_s[s], encoded by NA.
- -> 0.0811948 AM1Ac (cyclosporine) [extracellular] + Side Nutrient in Blood Serum. UPKam1accs_s[s], encoded by NA.
- -> 0.0811948 AM1A (cyclosporine) [extracellular] + Side Nutrient in Blood Serum. UPKam1acs_s[s], encoded by NA.
- -> 0.0821954 AM1AL (cyclosporine) [extracellular] + Side Nutrient in Blood Serum. UPKam1alcs_s[s], encoded by NA.
- -> 0.0819268 AM1c4N9 (cyclosporine) [extracellular] + Side Nutrient in Blood Serum. UPKam1c4n9cs_s[s], encoded by NA.
- -> 0.080996 AM1c9 (cyclosporine) [extracellular] + Side Nutrient in Blood Serum. UPKam1c9cs_s[s], encoded by NA.
- -> 0.0820594 AM1c (cyclosporine) [extracellular] + Side Nutrient in Blood Serum. UPKam1ccs_s[s], encoded by NA.
- -> 0.071749 AM1c-glucuronide (cyclosporine) [extracellular] + Side Nutrient in Blood Serum. UPKam1cglc_s[s], encoded by NA.
- -> 0.0820594 AM1 (cyclosporine) [extracellular] + Side Nutrient in Blood Serum. UPKam1csa_s[s], encoded by NA.
- -> 0.0830149 AM4N9 (cyclosporine) [extracellular] + Side Nutrient in Blood Serum. UPKam4n9cs_s[s], encoded by NA.
- -> 0.0841324 AM4N (cyclosporine) [extracellular] + Side Nutrient in Blood Serum. UPKam4ncs_s[s], encoded by NA.
- -> 0.0820594 AM9 (cyclosporine) [extracellular] + Side Nutrient in Blood Serum. UPKam9csa_s[s], encoded by NA.
- -> 0.250344 SAM [extracellular] + Side Nutrient in Blood Serum. UPKm02877s[s], encoded by NA.
- -> 0.280545 S-adenosylmethioninamine [extracellular] + Side Nutrient in Blood Serum. UPKm02870s[s], encoded by NA.
- -> 0.330673 19-Hydroxyandrost-4-Ene-3,17-Dione [extracellular] + Side Nutrient in Blood Serum. UPKand19one_s[s], encoded by NA.
- -> 0.346704 5alpha-androstane-3,17-dione [extracellular] + Side Nutrient in Blood Serum. UPKm01064s[s], encoded by NA.
- -> 0.349145 4-androstene-3,17-dione [extracellular] + Side Nutrient in Blood Serum. UPKm00971s[s], encoded by NA.
- -> 0.734591 anthranilate [extracellular] + Side Nutrient in Blood Serum. UPKm01342s[s], encoded by NA.
- -> 0.320998 eicosanoate [extracellular] + Side Nutrient in Blood Serum. UPKm01771s[s], encoded by NA.
- -> 0.0945152 eicosanoyl-CoA [extracellular] + Side Nutrient in Blood Serum. UPKm01773s[s], encoded by NA.
- -> 0.329527 arachidonate [extracellular] + Side Nutrient in Blood Serum. UPKm01362s[s], encoded by NA.
- -> 0.286903 O-Arachidonoyl Ethanolamine [extracellular] + Side Nutrient in Blood Serum. UPKaracheth_s[s], encoded by NA.
- -> 0.315091 Arginyl-Alanyl-Alanine [extracellular] + Side Nutrient in Blood Serum. UPKargalaala_s[s], encoded by NA.
- -> 0.254151 Arginyl-Alanine-Phenylalanine [extracellular] + Side Nutrient in Blood Serum. UPKargalaphe_s[s], encoded by NA.
- -> 0.287857 Arginyl-Alanyl-Threonine [extracellular] + Side Nutrient in Blood Serum. UPKargalathr_s[s], encoded by NA.
- -> 0.300837 Arginyl-Arginine [extracellular] + Side Nutrient in Blood Serum. UPKargarg_s[s], encoded by NA.
- -> 0.216643 Arginyl-Arginyl-Lysine [extracellular] + Side Nutrient in Blood Serum. UPKargarglys_s[s], encoded by NA.
- -> 0.215701 Arginyl-Arginyl-Metheonine [extracellular] + Side Nutrient in Blood Serum. UPKargargmet_s[s], encoded by NA.
- -> 0.298145 Arginyl-Cystinyl-Glycine [extracellular] + Side Nutrient in Blood Serum. UPKargcysgly_s[s], encoded by NA.
- -> 0.273647 Arginyl-Cystinyl-Serine [extracellular] + Side Nutrient in Blood Serum. UPKargcysser_s[s], encoded by NA.
- -> 0.231789 Arginyl-Glutamyl-Glutamate [extracellular] + Side Nutrient in Blood Serum. UPKarggluglu_s[s], encoded by NA.
- -> 0.249728 Arginyl-Glutamyl-Proline [extracellular] + Side Nutrient in Blood Serum. UPKargglupro_s[s], encoded by NA.
- -> 0.345644 Arginyl-Glycyl-Glycine [extracellular] + Side Nutrient in Blood Serum. UPKargglygly_s[s], encoded by NA.
- -> 0.241863 Arginyl-Histidyl-Threonine [extracellular] + Side Nutrient in Blood Serum. UPKarghisthr_s[s], encoded by NA.
- -> 0.229596 Arginyl-Leucyl-Phenylalanine [extracellular] + Side Nutrient in Blood Serum. UPKargleuphe_s[s], encoded by NA.
- -> 0.238964 Arginyl-Lysyl-Aspartate [extracellular] + Side Nutrient in Blood Serum. UPKarglysasp_s[s], encoded by NA.
- -> 0.208514 Arginyl-Phenylalanine-Arginine [extracellular] + Side Nutrient in Blood Serum. UPKargphearg_s[s], encoded by NA.
- -> 0.247815 Arginyl-Prolyl-Methionine [extracellular] + Side Nutrient in Blood Serum. UPKargpromet_s[s], encoded by NA.
- -> 0.267786 Arginyl-Prolyl-Threonine [extracellular] + Side Nutrient in Blood Serum. UPKargprothr_s[s], encoded by NA.
- -> 0.286232 Arginyl-Seryl-Serine [extracellular] + Side Nutrient in Blood Serum. UPKargserser_s[s], encoded by NA.
- -> 0.3457 argininosuccinate [extracellular] + Side Nutrient in Blood Serum. UPKm01366s[s], encoded by NA.
- -> 0.228561 Argtyrval [extracellular] + Side Nutrient in Blood Serum. UPKargtyrval_s[s], encoded by NA.
- -> 0.264909 Arginyl-Valyl-Cysteine [extracellular] + Side Nutrient in Blood Serum. UPKargvalcys_s[s], encoded by NA.
- -> 0.217129 Arginyl-Valyl-Tryptophan [extracellular] + Side Nutrient in Blood Serum. UPKargvaltrp_s[s], encoded by NA.
- -> 0.247881 Asparaginyl-Asparaginyl-Arginine [extracellular] + Side Nutrient in Blood Serum. UPKasnasnarg_s[s], encoded by NA.
- -> 0.295501 Asparaginyl-Cysteinyl-Cysteine [extracellular] + Side Nutrient in Blood Serum. UPKasncyscys_s[s], encoded by NA.
- -> 0.277443 Asparaginyl-Methionyl-Proline [extracellular] + Side Nutrient in Blood Serum. UPKasnmetpro_s[s], encoded by NA.
- -> 0.254209 Asparaginyl-Phenylalanyl-Aspartate [extracellular] + Side Nutrient in Blood Serum. UPKasnpheasp_s[s], encoded by NA.
- -> 0.261478 Asparaginyl-Phenylalanyl-Cysteine [extracellular] + Side Nutrient in Blood Serum. UPKasnphecys_s[s], encoded by NA.
- -> 0.283811 Asparaginyl-Tyrosyl-Glycine [extracellular] + Side Nutrient in Blood Serum. UPKasntyrgly_s[s], encoded by NA.
- -> 0.226003 Asparaginyl-Tyrosyl-Phenylalanine [extracellular] + Side Nutrient in Blood Serum. UPKasntyrphe_s[s], encoded by NA.
- -> 0.25227 Asparaginyl-Tyrosyl-Threonine [extracellular] + Side Nutrient in Blood Serum. UPKasntyrthr_s[s], encoded by NA.
- -> 0.277492 Asparaginyl-Alanyl-Arginine [extracellular] + Side Nutrient in Blood Serum. UPKaspalaarg_s[s], encoded by NA.
- -> 0.26716 Aspartyl-Asparaginyl-Glutamate [extracellular] + Side Nutrient in Blood Serum. UPKaspasnglu_s[s], encoded by NA.
- -> 0.384314 Aspartyl-Glutamate [extracellular] + Side Nutrient in Blood Serum. UPKaspglu_s[s], encoded by NA.
- -> 0.279861 Aspartyl-Glutamyl-Proline [extracellular] + Side Nutrient in Blood Serum. UPKaspglupro_s[s], encoded by NA.
- -> 0.224006 Aspartyl-Glutamyl-Tryptophan [extracellular] + Side Nutrient in Blood Serum. UPKaspglutrp_s[s], encoded by NA.
- -> 0.268541 Aspartyl-Histidyl-Cysteine [extracellular] + Side Nutrient in Blood Serum. UPKasphiscys_s[s], encoded by NA.
- -> 0.27296 Aspartyl-Histidyl-Proline [extracellular] + Side Nutrient in Blood Serum. UPKasphispro_s[s], encoded by NA.
- -> 0.256815 Aspartyl-Lysyl-Glutamate [extracellular] + Side Nutrient in Blood Serum. UPKasplysglu_s[s], encoded by NA.
- -> 0.250992 Aspartyl-Lysyl-Histidine [extracellular] + Side Nutrient in Blood Serum. UPKasplyshis_s[s], encoded by NA.
- -> 0.264988 Aspartyl-Methionyl-Aspartate [extracellular] + Side Nutrient in Blood Serum. UPKaspmetasp_s[s], encoded by NA.
- -> 0.279022 Aspartyl-Prolyl-Lysine [extracellular] + Side Nutrient in Blood Serum. UPKaspprolys_s[s], encoded by NA.
- -> 0.289576 Aspartyl-Valyl-Asparagine [extracellular] + Side Nutrient in Blood Serum. UPKaspvalasn_s[s], encoded by NA.
- -> 0.198747 ATP [extracellular] + Side Nutrient in Blood Serum. UPKm01371s[s], encoded by NA.
- -> 0.179327 atorvastatin-acid [extracellular] + Side Nutrient in Blood Serum. UPKatvacid_s[s], encoded by NA.
- -> 0.184968 atorvastatin-lactone [extracellular] + Side Nutrient in Blood Serum. UPKatvlac_s[s], encoded by NA.
- -> 1e-05 Beta-Glucans [extracellular] + 3.423 Side Nutrient in Blood Serum. UPKbglc_s[s], encoded by NA.
- -> 0.56127 hippurate [extracellular] + Side Nutrient in Blood Serum. UPKm02123s[s], encoded by NA.
- -> 0.172224 biliverdin [extracellular] + Side Nutrient in Blood Serum. UPKm01399s[s], encoded by NA.
- -> 0.239988 Beta-Tocopherol [extracellular] + Side Nutrient in Blood Serum. UPKbvite_s[s], encoded by NA.
- -> 0.825658 benzoate [extracellular] + Side Nutrient in Blood Serum. UPKm01380s[s], encoded by NA.
- -> 0.319043 Decenoyl Carnitine [extracellular] + Side Nutrient in Blood Serum. UPKc101crn_s[s], encoded by NA.
- -> 0.317004 Decanoyl Carnitine [extracellular] + Side Nutrient in Blood Serum. UPKc10crn_s[s], encoded by NA.
- -> 0.290336 Sebacoyl Carnitine [extracellular] + Side Nutrient in Blood Serum. UPKc10dc_s[s], encoded by NA.
- -> 0.268469 Dodecanedioyl Carnitine [extracellular] + Side Nutrient in Blood Serum. UPKc12dc_s[s], encoded by NA.
- -> 0.233323 Hexadecanedioic Acid Mono-L-Carnitine Ester [extracellular] + Side Nutrient in Blood Serum. UPKc16dc_s[s], encoded by NA.
- -> 0.406108 Malonyl Carnitine [extracellular] + Side Nutrient in Blood Serum. UPKc3dc_s[s], encoded by NA.
- -> 0.432354 O-butanoylcarnitine [extracellular] + Side Nutrient in Blood Serum. UPKm02635s[s], encoded by NA.
- -> 0.384221 Succinyl Carnitine [extracellular] + Side Nutrient in Blood Serum. UPKc4dc_s[s], encoded by NA.
- -> 0.41101 Tiglyl Carnitine [extracellular] + Side Nutrient in Blood Serum. UPKc51crn_s[s], encoded by NA.
- -> 0.363238 Glutaryl Carnitine [extracellular] + Side Nutrient in Blood Serum. UPKc5dc_s[s], encoded by NA.
- -> 0.385586 Hexanoyl Carnitine [extracellular] + Side Nutrient in Blood Serum. UPKc6crn_s[s], encoded by NA.
- -> 0.346836 Adipoyl Carnitine [extracellular] + Side Nutrient in Blood Serum. UPKc6dc_s[s], encoded by NA.
- -> 0.350405 Octenoyl Carnitine [extracellular] + Side Nutrient in Blood Serum. UPKc81crn_s[s], encoded by NA.
- -> 0.347948 L-octanoylcarnitine [extracellular] + Side Nutrient in Blood Serum. UPKm02409s[s], encoded by NA.
- -> 0.316081 Suberyl Carnitine [extracellular] + Side Nutrient in Blood Serum. UPKc8dc_s[s], encoded by NA.
- -> 0.171322 Cholic acid-24glucuronide, CA-24G [extracellular] + Side Nutrient in Blood Serum. UPKca24g_s[s], encoded by NA.
- -> 0.205496 Cholic acid 3-sulfate [extracellular] + Side Nutrient in Blood Serum. UPKca3s_s[s], encoded by NA.
- -> 0.762711 3-ureidopropionate [extracellular] + Side Nutrient in Blood Serum. UPKm00923s[s], encoded by NA.
- -> 0.426891 R-carboxy ibuprofen [extracellular] + Side Nutrient in Blood Serum. UPKcaribup_R_s[s], encoded by NA.
- -> 0.426891 S-carboxy ibuprofen [extracellular] + Side Nutrient in Blood Serum. UPKcaribup_s_s[s], encoded by NA.
- -> 0.243678 S-carboxy ibuprofen glucuronide [extracellular] + Side Nutrient in Blood Serum. UPKcaribupglu_S_s[s], encoded by NA.
- -> 0.442018 carnosine [extracellular] + Side Nutrient in Blood Serum. UPKm01423s[s], encoded by NA.
- -> 0.574339 N-carbamoyl-L-aspartate [extracellular] + Side Nutrient in Blood Serum. UPKm02559s[s], encoded by NA.
- -> 0.17615 Chenodeoxycholic acid-24glucuronide, CDCA-24G [extracellular] + Side Nutrient in Blood Serum. UPKcdca24g_s[s], encoded by NA.
- -> 0.17615 Chenodeoxycholic acid-3glucuronide, CDCA-3G [extracellular] + Side Nutrient in Blood Serum. UPKcdca3g_s[s], encoded by NA.
- -> 0.249903 CDP [extracellular] + Side Nutrient in Blood Serum. UPKm01424s[s], encoded by NA.
- -> 0.224598 CDP-ethanolamine [extracellular] + Side Nutrient in Blood Serum. UPKm01428s[s], encoded by NA.
- -> 2.07862 Methanethiol [extracellular] + Side Nutrient in Blood Serum. UPKch4s_s[s], encoded by NA.
- -> 0.549039 phosphocholine [extracellular] + Side Nutrient in Blood Serum. UPKm02738s[s], encoded by NA.
- -> 0.214722 cholesterol-sulfate [extracellular] + Side Nutrient in Blood Serum. UPKm01512s[s], encoded by NA.
- -> 0.303488 DPA [extracellular] + Side Nutrient in Blood Serum. UPKm01741s[s], encoded by NA.
- -> 0.163281 CMP-N-acetylneuraminate [extracellular] + Side Nutrient in Blood Serum. UPKm01592s[s], encoded by NA.
- -> 0.130974 CoA [extracellular] + Side Nutrient in Blood Serum. UPKm01597s[s], encoded by NA.